# De Novo Triacylglycerol Biosynthesis TG(16:1(9Z)/20:3(5Z,8Z,11Z)/18:1(11Z)) (SMP0021385, PW022260)

Organism: Homo sapiens
Category: Metabolic

## Description
A triglyceride (TG, triacylglycerol, TAG, or triacylglyceride) is an ester derived from glycerol and three fatty acids. Triglycerides are the main constituents of body fat in humans and other animals, as well as vegetable fat. They are also present in the blood to enable the bidirectional transference of adipose fat and blood glucose from the liver, and are a major component of human skin oils. (Wikipedia) De novo biosynthesis of triglycerides is also known as the phosphatidic acid pathway, and it is mainly associated with the liver and adipose tissue. All membrane-localized enzymes are coloured dark green in the image. First, dihydroxyacetone phosphate (or glycerone phosphate) from glycolysis is used by the cytosolic enzyme glycerol-3-phosphate dehydrogenase [NAD(+)] to synthesize sn-glycerol 3-phosphate. Second, the mitochondrial outer membrane enzyme glycerol-3-phosphate acyltransferase esterifies an acyl-group to the sn-1 position of sn-glycerol 3-phosphate to form 1-acyl-sn-glycerol 3-phosphate (lysophosphatidic acid or LPA). The next three steps are localized to the endoplasmic reticulum membrane. The enzyme 1-acyl-sn-glycerol-3-phosphate acyltransferase converts LPA into phosphatidic acid (1,2-diacyl-sn-glycerol 3-phosphate) by esterifying an acyl-group to the sn-2 position of the glycerol backbone. Next, magnesium-dependent phosphatidate phosphatase catalyzes the conversion of phosphatidic acid into diacylglycerol. Last, the enzyme diacylglycerol O-acyltransferase synthesizes triacylglycerol from diacylglycerol and a fatty acyl-CoA.

## Proteins
Glycerol-3-phosphate acyltransferase 1, mitochondrial (GPAM, Q9HCL2); Glycerol-3-phosphate dehydrogenase [NAD(+)], cytoplasmic (GPD1, P21695); 1-acyl-sn-glycerol-3-phosphate acyltransferase alpha (AGPAT1, Q99943); Diacylglycerol O-acyltransferase 1 (DGAT1, O75907); Phosphatidate phosphatase LPIN1 (LPIN1, Q14693)

## Metabolites
Coenzyme A; DG(16:1(9Z)/20:3(5Z,8Z,11Z)/0:0); Dihydroxyacetone phosphate; Glycerol 3-phosphate; Hydrogen Ion; LPA(16:1(9Z)/0:0); Meadoyl-CoA; NAD; NADH; PA(16:1(9Z)/20:3(5Z,8Z,11Z)); Palmitoleyl-CoA; Phosphate; TG(16:1(9Z)/20:3(5Z,8Z,11Z)/18:1(11Z)); Water; cis-Vaccenoyl-CoA

## Reactions
1. NADH + Dihydroxyacetone phosphate + Hydrogen Ion => NAD + Glycerol 3-phosphate; catalyst: Glycerol-3-phosphate dehydrogenase [NAD(+)], cytoplasmic (GPD1)
2. Palmitoleyl-CoA + Glycerol 3-phosphate => Coenzyme A + LPA(16:1(9Z)/0:0); catalyst: Glycerol-3-phosphate acyltransferase 1, mitochondrial (GPAM)
3. LPA(16:1(9Z)/0:0) + Meadoyl-CoA => Coenzyme A + PA(16:1(9Z)/20:3(5Z,8Z,11Z)); catalyst: 1-acyl-sn-glycerol-3-phosphate acyltransferase alpha (AGPAT1)
4. Water + PA(16:1(9Z)/20:3(5Z,8Z,11Z)) => Phosphate + DG(16:1(9Z)/20:3(5Z,8Z,11Z)/0:0); catalyst: Phosphatidate phosphatase LPIN1 (LPIN1)
5. DG(16:1(9Z)/20:3(5Z,8Z,11Z)/0:0) + cis-Vaccenoyl-CoA => Coenzyme A + TG(16:1(9Z)/20:3(5Z,8Z,11Z)/18:1(11Z)); catalyst: Diacylglycerol O-acyltransferase 1 (DGAT1)

## Linked pathways
Glycolysis via Dihydroxyacetone phosphate

## References
PMID 18238778, PMID 21873652, PMID 16214399, PMID 8944226, PMID 24549054, PMID 7772607, PMID 14702039, PMID 17974005